Heme synthesis in Yersinia rohdei ATCC 43380
Subsystem of AGORA 1.03 Yersinia rohdei ATCC 43380, a genome-scale metabolic model of Yersinia rohdei ATCC 43380. It holds 9 reactions and 8 genes.

1. Ferrochelatase, Cytosol (FCLTc)
   Fe2+ + Protoporphyrin → 2 H+ + Protoheme  (cytosol)
   Genes: g.2092.peg.359

2. Heme O synthase (HEMEOS), EC 2.5.1.-
   Farnesyl diphosphate + H2O + Protoheme → Heme O + Diphosphate  (cytosol)
   Genes: g.2092.peg.52

3. glutamate-1-semialdehyde aminotransferase (G1SAT), EC 5.4.3.8
   L-Glutamate 1-semialdehyde ⇌ 5-Amino-4-oxopentanoate  (cytosol)
   Genes: g.2092.peg.843

4. Porphobilinogen Synthase (PPBNGS), EC 4.2.1.24
   2 5-Amino-4-oxopentanoate → 2 H2O + H+ + Porphobilinogen  (cytosol)
   Genes: g.2092.peg.702

5. Hydroxymethylbilane Synthase (HMBS), EC 2.5.1.61, 4.3.1.8
   H2O + 4 Porphobilinogen → Hydroxymethylbilane + 4 Ammonium  (cytosol)
   Genes: g.2092.peg.433

6. Uroporphyrinogen-Iii Synthase (UPP3S), EC 4.2.1.75
   Hydroxymethylbilane → H2O + Uroporphyrinogen III  (cytosol)
   Genes: g.2092.peg.762

7. Uroporphyrinogen Decarboxylase (Uroporphyrinogen Iii) (UPPDC1), EC 4.1.1.37
   4 H+ + Uroporphyrinogen III → 4 CO2 + Coproporphyrinogen III  (cytosol)
   Genes: g.2092.peg.2335

8. Coproporphyrinogen Oxidase (O2 Required) (CPPPGO), EC 1.3.3.3
   Coproporphyrinogen III + 2 H+ + O2 → 2 CO2 + 2 H2O + Protoporphyrinogen IX  (cytosol)
   Genes: g.2092.peg.2578

9. uroporphyrinogen decarboxylase (uroporphyrinogen I) (UPPDC2b)
   UroporphyrinogenI + 4 H+ → 4 CO2 + Coproporphyrinogen I  (cytosol)
   Genes: g.2092.peg.2335